Glycolysis/gluconeogenesis in Escherichia coli FRIK523
Subsystem of AGORA2 Escherichia coli FRIK523, a genome-scale metabolic model of Escherichia coli FRIK523, version 2.01. It holds 38 reactions and 63 genes.

- H2O + Salicin 6-phosphate => 2-(Hydroxymethyl)phenol + D-Glucose 6-phosphate in the cytosol. 6-phospho-beta-glucosidase (EC 3.2.1.86), encoded by BC86_RS20930 or WP_000110348.1 or WP_001301828.1 or WP_000078748.1. MetaNetX MNXR68225.
- D-Glucose 6-phosphate <=> beta-D-glucose 6-phosphate in the cytosol. alpha-D-Glucose 6-phosphate ketol-isomerase (EC 5.3.1.9), encoded by BC86_RS27245 or WP_000789986.1. MetaNetX MNXR69084.
- beta-D-glucose 6-phosphate <=> D-Fructose 6-phosphate in the cytosol. beta-D-Glucose 6-phosphate ketol-isomerase (EC 5.3.1.9), encoded by WP_000789986.1 or BC86_RS27245. MetaNetX MNXR82946.
- ATP + D-Fructose 6-phosphate => ADP + D-Fructose 1,6-bisphosphate + H+ in the cytosol. Phosphofructokinase (EC 2.7.1.11), encoded by 1005482.3.2492_23.peg or 1005482.3.5078_22.peg. MetaNetX MNXR102507.
- D-Fructose 1,6-bisphosphate <=> Dihydroxyacetone phosphate + Glyceraldehyde 3-phosphate in the cytosol. Fructose-Bisphosphate Aldolase (EC 4.1.2.13), encoded by 1005482.3.2958_4.peg or 1005482.3.3911_5.peg or 1005482.3.4493_5.peg. Rhea 14732; KEGG R01068; MetaNetX MNXR99459.
- Dihydroxyacetone phosphate <=> Glyceraldehyde 3-phosphate in the cytosol. Triose-Phosphate Isomerase (EC 5.3.1.1), encoded by 1005482.3.5082_45.peg. KEGG R01015; MetaNetX MNXR104918.
- Glyceraldehyde 3-phosphate + NAD+ + phosphate <=> 3-Phospho-D-glyceroyl phosphate + H+ + NADH in the cytosol. Glyceraldehyde-3-Phosphate Dehydrogenase (EC 1.2.1.12, 1.2.1.59), no gene assigned. Rhea 10303; KEGG R01061; MetaNetX MNXR100040.
- 3-Phospho-D-glyceroyl phosphate + H2O => 3-Phospho-D-glycerate + H+ + phosphate in the cytosol. Acylphosphatase (EC 3.6.1.7), encoded by BC86_RS07015. KEGG R01515; MetaNetX MNXR95410.
- 3-Phospho-D-glycerate + ATP <=> 3-Phospho-D-glyceroyl phosphate + ADP in the cytosol. Phosphoglycerate Kinase (EC 2.7.2.3), encoded by 1005482.3.3912_30.peg. Rhea 14804; KEGG R01512; MetaNetX MNXR102538.
- 3-Phospho-D-glyceroyl phosphate <=> 2,3-bisphosphonato-D-glycerate(5-) + H+ in the cytosol. Diphosphoglyceromutase (EC 5.4.2.4), encoded by BC86_RS15950 or BC86_RS15860. MetaNetX MNXR97765.
- D-Glycerate 2-phosphate <=> 3-Phospho-D-glycerate in the cytosol. Phosphoglycerate Mutase (EC 5.4.2.1, 5.4.2.11, 5.4.2.12), encoded by 1005482.3.1052_33.peg or 1005482.3.4649_34.peg or 1005482.3.5501_33.peg. Rhea 15904; KEGG R01518; MetaNetX MNXR102547.
- D-Fructose 1,6-bisphosphate + H2O => D-Fructose 6-phosphate + phosphate in the cytosol. Fructose-Bisphosphatase (EC 3.1.3.11), encoded by 1005482.3.3921_10.peg or 1005482.3.5088_10.peg or 1005482.3.5345_8.peg. MetaNetX MNXR99465.
- D-Glucose 6-phosphate <=> D-Fructose 6-phosphate in the cytosol. Glucose-6-Phosphate Isomerase (EC 5.3.1.9), encoded by 1005482.3.5124_27.peg. MetaNetX MNXR102535.
- beta D-Glucose 1-phosphate <=> beta-D-glucose 6-phosphate in the cytosol. phosphoglucomutase (EC 5.4.2.2), encoded by (WP_000775783.1 or BC86_RS11285) or (WP_000775783.1 or BC86_RS11285). MetaNetX MNXR6562.
- D-Glucose 1-phosphate <=> D-Glucose 6-phosphate in the cytosol. Phosphoglucomutase (EC 5.4.2.2, 5.4.2.5, 5.4.2.8), encoded by BC86_RS05175 or (WP_000775783.1 or BC86_RS11285). KEGG R08639; MetaNetX MNXR102548.
- H2O + Salicin 6-phosphate => 2-(Hydroxymethyl)phenol + beta-D-glucose 6-phosphate in the cytosol. Salicin 6 phosphate glucohydrolase (EC 3.2.1.86), encoded by BC86_RS19870 or (BC86_RS20930 or WP_000110348.1 or WP_001301828.1 or WP_000078748.1) or (WP_000110348.1 or BC86_RS20930 or WP_000078748.1 or WP_001301828.1). MetaNetX MNXR54928.
- Arbutin 6-phosphate + H2O => D-Glucose 6-phosphate + Hydroquinone in the cytosol. Arbutin 6-phosphate glucohydrolase (EC 3.2.1.86), encoded by BC86_RS20930 or WP_000110348.1 or WP_000078748.1 or WP_001301828.1. MetaNetX MNXR80352.
- Arbutin 6-phosphate + H2O => beta-D-glucose 6-phosphate + Hydroquinone in the cytosol. Arbutin 6-phosphate glucohydrolase (EC 3.2.1.86), encoded by BC86_RS19870 or (WP_001301828.1 or WP_000078748.1 or WP_000110348.1 or BC86_RS20930) or (WP_000078748.1 or WP_001301828.1 or WP_000110348.1 or BC86_RS20930). MetaNetX MNXR79708.
- alpha-D-Hexose 1-phosphate <=> alpha-D-Hexose 6-phosphate in the cytosol. alpha-D-Hexose 1-phosphate 1,6-phosphomutase, encoded by BC86_RS11285 or WP_000775783.1.
- Ethanol + NAD+ <=> Acetaldehyde + H+ + NADH in the cytosol. alcohol dehydrogenase (ethanol) (EC 1.1.1.1, 1.1.1.71), encoded by (BC86_RS12080 or BC86_RS28495 or BC86_RS10335 or BC86_RS03355 or BC86_RS24615) or (BC86_RS10335 or BC86_RS28495 or BC86_RS12080 or BC86_RS24615 or BC86_RS03355). Rhea 25293; KEGG R00754; MetaNetX MNXR95725.
- Acetaldehyde + H2O + NAD+ => Acetate + 2 H+ + NADH in the cytosol. Aldehyde Dehydrogenase (Acetaldehyde, NAD) (EC 1.2.1.3, 1.2.1.5), encoded by WP_000153502.1 or WP_000048659.1 or WP_001075665.1 or WP_000115947.1 or WP_001301920.1. Rhea 25297; KEGG R00710; MetaNetX MNXR95749.
- Acetate + ATP + CoA => Acetyl-CoA + AMP + Diphosphate in the cytosol. Acetyl Coenzyme A Synthetase (EC 6.2.1.1), encoded by BC86_RS27485 or WP_000078217.1. Rhea 23179; KEGG R00235; MetaNetX MNXR95413.
- S-Acetyldihydrolipoamide + CoA <=> Acetyl-CoA + dihydrolipoamide in the cytosol. pyruvate dehydrogenase (dihydrolipoamide) reversible (EC 2.3.1.12), encoded by BC86_RS01940. MetaNetX MNXR55828.
- dihydrolipoamide + NAD+ => H+ + lipoamide + NADH in the cytosol. pyruvate dehydrogenase (dihydrolipoamide dehydrogenase) (EC 1.8.1.4), encoded by BC86_RS01945 or BC86_RS01945 or BC86_RS03180. MetaNetX MNXR55548.
- D-Glyceraldehyde + H2O + NAD+ => D-glycerate + 2 H+ + NADH in the cytosol. aldehyde dehydrogenase D glyceraldehyde NAD, encoded by WP_001301920.1 or WP_000115947.1 or WP_001075665.1 or WP_000048659.1 or WP_000153502.1.
- 6-Phospho-beta-D-glucosyl-(1,4)-D-glucose + H2O => D-Glucose 6-phosphate + D-glucose in the cytosol. 6-phospho-beta-glucosidase (EC 3.2.1.86), encoded by (WP_000078748.1 or WP_001301828.1 or WP_000110348.1 or BC86_RS20930) or (BC86_RS20930 or WP_000110348.1 or WP_001301828.1 or WP_000078748.1). MetaNetX MNXR93692.
- beta D-glucose <=> D-glucose in the cytosol. aldose 1-epimerase (glucose), reversible (EC 5.1.3.3), encoded by (WP_001167549.1 or BC86_RS05565) or BC86_RS05580. MetaNetX MNXR93728.
- ATP + D-glucose => ADP + D-Glucose 6-phosphate + H+ in the cytosol. Hexokinase (D-Glucose:ATP) (EC 2.7.1.1, 2.7.1.2), encoded by WP_000170346.1 or BC86_RS18260. Rhea 17828; KEGG R00299; MetaNetX MNXR100612.
- D-Glycerate 2-phosphate <=> H2O + Phosphoenolpyruvate in the cytosol. Enolase (EC 4.2.1.11), encoded by 1005482.3.3737_3.peg. Rhea 10167; KEGG R00658; MetaNetX MNXR97932.
- ADP + H+ + Phosphoenolpyruvate => ATP + Pyruvate in the cytosol. Pyruvate Kinase (EC 2.7.1.40), encoded by 1005482.3.2443_36.peg or 1005482.3.2638_36.peg. Rhea 18160; KEGG R00200; MetaNetX MNXR103371.
- L-lactate + NAD+ <=> H+ + NADH + Pyruvate in the cytosol. L-Lactate Dehydrogenase (EC 1.1.1.27), encoded by BC86_RS24705 or BC86_RS24705. Rhea 23447; KEGG R00703; MetaNetX MNXR101040.
- ATP + H2O + Pyruvate => AMP + 2 H+ + Phosphoenolpyruvate + phosphate in the cytosol. phosphoenolpyruvate synthase (EC 2.7.9.2), encoded by BC86_RS13665 or WP_000069325.1. MetaNetX MNXR4414.
- ATP + D-Fructose 1-phosphate => ADP + D-Fructose 1,6-bisphosphate + H+ in the cytosol. fructose-1-phosphate kinase (EC 2.7.1.56), encoded by ((BC86_RS16860 or WP_000091263.1) and unknown gene) or (BC86_RS05570 or WP_000053415.1). MetaNetX MNXR2301.
- D-Glucose 1-phosphate + H2O => D-glucose + phosphate in the cytosol. Glucose-1-phosphatase, irreversible, encoded by BC86_RS07725.
- ATP + D-Glucose 1-phosphate + H+ => ADP alpha-D-glucoside(2-) + Diphosphate in the cytosol. glucose-1-phosphate adenylyltransferase (EC 2.7.7.27), encoded by unknown gene and (BC86_RS23565 or WP_000253975.1). MetaNetX MNXR33815.
- ATP + beta D-glucose => ADP + beta-D-glucose 6-phosphate + H+ in the cytosol. ATPD-glucose 6-phosphotransferase (EC 2.7.1.1), encoded by WP_000170346.1 or BC86_RS18260. MetaNetX MNXR5673.
- 3-Phospho-D-erythronate <=> H2O + Phosphoenol-4-deoxy-3-tetrulosonate in the cytosol. 3-Phospho-D-erythronate hydro-lyase, encoded by BC86_RS17330 or WP_001255621.1.
- ATP + D-Tagatose 6-phosphate => ADP + H+ + D-Tagatose 1,6-biphosphate in the cytosol. Phosphofructokinase (EC 2.7.1.11), encoded by (unknown gene and (WP_000091263.1 or BC86_RS16860)) or BC86_RS27020 or (WP_000053415.1 or BC86_RS05570). MetaNetX MNXR4173.